One subsystem of bin_007 (David-Lee86/min-com-choc), a genome-scale metabolic model of an organism or community that the file does not name: 7 reactions and 4 genes.

- D-erythrose 4-phosphate + NAD+ + H2O → 4-phospho-D-erythronate + NADH + 2 H+ in the cytosol. D-erythrose 4-phosphate:NAD+ oxidoreductase, no gene assigned.
- 4-phospho-D-erythronate + NAD+ → H+ + (3R)-3-hydroxy-2-oxo-4 phosphooxybutanoate + NADH in the cytosol. 4-phospho-D-erythronate:NAD+ 2-oxidoreductase, no gene assigned.
- 4-phosphooxy-L-threonine + 2-oxoglutarate ⇌ (3R)-3-hydroxy-2-oxo-4 phosphooxybutanoate + L-glutamate in the cytosol. 3-O-phospho-L-serine:2-oxoglutarate aminotransferase, encoded by (bin_007_contig28_136776_137822_+) or (bin_007_contig14_454962_456170_-).
- 4-phosphooxy-L-threonine + NAD+ → 3-amino-1-hydroxyacetone 1-phosphate + CO2 + NADH in the cytosol. RXN-13179, no gene assigned.
- 1-deoxy-D-xylulose 5-phosphate + 3-amino-1-hydroxyacetone 1-phosphate → H+ + pyridoxine 5'-phosphate + phosphate + 2 H2O in the cytosol. pyridoxine 5'-phosphate synthase, no gene assigned.
- dioxygen + pyridoxine 5'-phosphate → hydrogen peroxide + pyridoxal 5'-phosphate in the cytosol. Pyridoxine 5-phosphate:oxygen oxidoreductase (deaminating), encoded by bin_007_contig5_108651_109241_-.
- H+ + pyruvate + D-glyceraldehyde 3-phosphate → 1-deoxy-D-xylulose 5-phosphate + CO2 in the cytosol. 1-Deoxy-D-xylulose-5-phosphate pyruvate-lyase (carboxylating), encoded by bin_007_contig26_115287_117182_-.

Subsystem: pyridoxal 5'-phosphate biosynthesis I